# Metabolic pathways - Mycobacterium intracellulare MOTT-02 (part 7 of 8)
KEGG pathway mit01100
Organism: Mycobacterium intracellulare MOTT-02 (Prokaryotes > Bacteria > Actinomycetota > Mycobacterium)
Derived from the reference map by orthology, which does not show that the pathway is active here.

[Further reactions]
- D-Proline <=> 1-Pyrroline-2-carboxylate. D-Proline + Oxygen <=> 1-Pyrroline-2-carboxylate + Hydrogen peroxide (R02894, EC 1.4.3.3). Catalysed by D-amino-acid oxidase: OCO_26270.
- L-Serine <=> L-Cysteine. L-Serine + Hydrogen sulfide <=> L-Cysteine + H2O (R00891, EC 4.2.1.22). Catalysed by cystathionine beta-synthase: OCO_11060.
- L-Serine <=> 5,10-Methylenetetrahydromethanopterin. L-Serine + 5,6,7,8-Tetrahydromethanopterin <=> 5,10-Methylenetetrahydromethanopterin + Glycine + H2O (R09099, EC 2.1.2.1). Catalysed by glycine hydroxymethyltransferase: OCO_11210.
- Chitobiose <=> N-Acetyl-D-glucosamine. Chitobiose + H2O <=> 2 N-Acetyl-D-glucosamine (R00022, EC 3.2.1.52). Catalysed by beta-N-acetylhexosaminidase: OCO_48310.
- Uroporphyrinogen I <=> Coproporphyrinogen I. Uroporphyrinogen I <=> Coproporphyrinogen I + 4 CO2 (R04972, EC 4.1.1.37). Catalysed by uroporphyrinogen decarboxylase: OCO_34040.
- Protoporphyrin <=> Magnesium protoporphyrin. ATP + Protoporphyrin + Magnesium cation + H2O <=> ADP + Orthophosphate + Magnesium protoporphyrin + 2 H+ (R03877, EC 6.6.1.1). Catalysed by magnesium chelatase subunit D: OCO_35330; magnesium chelatase subunit I: OCO_09520.
- Heme <=> Heme O. Heme + H2O + trans,trans-Farnesyl diphosphate <=> Heme O + Diphosphate (R07411, EC 2.5.1.141). Catalysed by heme o synthase: OCO_31800.
- Heme O <=> Heme A. Heme O + H2O + 2 Acceptor <=> Heme A + 2 Reduced acceptor (R07412, EC 1.17.99.9). Catalysed by heme a synthase: OCO_31780.
- Hydroxyproline <=> L-1-Pyrroline-3-hydroxy-5-carboxylate. Hydroxyproline + NAD+ <=> L-1-Pyrroline-3-hydroxy-5-carboxylate + NADH + H+ (R03291, EC 1.5.1.2). Catalysed by pyrroline-5-carboxylate reductase: OCO_45460.
- Hydroxyproline <=> L-1-Pyrroline-3-hydroxy-5-carboxylate. Hydroxyproline + NADP+ <=> L-1-Pyrroline-3-hydroxy-5-carboxylate + NADPH + H+ (R03293, EC 1.5.1.2). Catalysed by pyrroline-5-carboxylate reductase: OCO_45460.
- alpha-D-Ribose 1-phosphate <=> D-Ribose 5-phosphate (R01057, EC 5.4.2.2). Catalysed by phosphoglucomutase: OCO_38030.
- UMP <=> UTP. UTP + H2O <=> UMP + Diphosphate (R00662, EC 3.6.1.9, 3.6.1.-). Catalysed by nucleoside triphosphate diphosphatase: OCO_10490; nucleoside triphosphate pyrophosphatase: OCO_41190.
- UMP <=> Uracil. UMP + Diphosphate <=> Uracil + 5-Phospho-alpha-D-ribose 1-diphosphate (R00966, EC 2.4.2.9). Catalysed by pyrimidine operon attenuation protein / uracil phosphoribosyltransferase: OCO_32420.
- Thiamin diphosphate <=> Thiamin monophosphate. Thiamin diphosphate + H2O <=> Thiamin monophosphate + Orthophosphate (R00615, EC 3.6.1.-). Catalysed by ribosome biogenesis GTPase / thiamine phosphate phosphatase: OCO_40470.
- Thiamin diphosphate <=> Thiamin triphosphate. Thiamin diphosphate + ADP <=> Thiamin triphosphate + AMP (R11319, EC 2.7.4.3). Catalysed by adenylate kinase: OCO_43230.
- Inositol 1-phosphate <=> myo-Inositol. Inositol 1-phosphate + H2O <=> myo-Inositol + Orthophosphate (R01185, EC 3.1.3.25). Catalysed by myo-inositol-1(or 4)-monophosphatase: OCO_30240, OCO_34230, OCO_43760.
- 1-Phosphatidyl-D-myo-inositol <=> Phosphatidyl-myo-inositol monomannoside. GDP-D-mannose + 1-Phosphatidyl-D-myo-inositol <=> GDP + Phosphatidyl-myo-inositol monomannoside (R12038, EC 2.4.1.345). Catalysed by phosphatidyl-myo-inositol alpha-mannosyltransferase: OCO_33240.
- Phosphatidyl-myo-inositol monomannoside <=> Triacylated phosphatidyl-myo-inositol monomannoside. Acyl-CoA + Phosphatidyl-myo-inositol monomannoside <=> CoA + Triacylated phosphatidyl-myo-inositol monomannoside (R12039, EC 2.3.1.265). Catalysed by phosphatidylinositol dimannoside acyltransferase: OCO_33250.
- Triacylated phosphatidyl-myo-inositol monomannoside <=> Triacylated phosphatidyl-myo-inositol dimannoside. GDP-D-mannose + Triacylated phosphatidyl-myo-inositol monomannoside <=> GDP + Triacylated phosphatidyl-myo-inositol dimannoside (R12041, EC 2.4.1.346). Catalysed by phosphatidyl-myo-inositol dimannoside synthase: OCO_22530.
- Triacylated phosphatidyl-myo-inositol dimannoside <=> Triacylated phosphatidyl-myo-inositol trimannoside. GDP-D-mannose + Triacylated phosphatidyl-myo-inositol dimannoside <=> GDP + Triacylated phosphatidyl-myo-inositol trimannoside (R11994, EC 2.4.1.-). Catalysed by alpha-1,6-mannosyltransferase: OCO_21150.
- Phosphatidyl-myo-inositol monomannoside <=> Phosphatidyl-myo-inositol dimannoside. GDP-D-mannose + Phosphatidyl-myo-inositol monomannoside <=> GDP + Phosphatidyl-myo-inositol dimannoside (R12040, EC 2.4.1.346). Catalysed by phosphatidyl-myo-inositol dimannoside synthase: OCO_22530.
- Phosphatidyl-myo-inositol dimannoside <=> Triacylated phosphatidyl-myo-inositol dimannoside. Acyl-CoA + Phosphatidyl-myo-inositol dimannoside <=> CoA + Triacylated phosphatidyl-myo-inositol dimannoside (R12042, EC 2.3.1.265). Catalysed by phosphatidylinositol dimannoside acyltransferase: OCO_33250.
- Menaquinone <=> Menaquinol. Menaquinone + H+ + NADH <=> Menaquinol + NAD+ (R02964, EC 1.6.5.2). Catalysed by NAD(P)H dehydrogenase (quinone): OCO_36680.
- 2-Polyprenyl-6-methoxy-1,4-benzoquinone <=> 2-Polyprenyl-3-methyl-6-methoxy-1,4-benzoquinone. 2-Polyprenyl-6-methoxy-1,4-benzoquinone + S-Adenosyl-L-methionine <=> 2-Polyprenyl-3-methyl-6-methoxy-1,4-benzoquinone + S-Adenosyl-L-homocysteine (R08774). Catalysed by demethylmenaquinone methyltransferase / 2-methoxy-6-polyprenyl-1,4-benzoquinol methylase: OCO_44680.
- Links Ubiquinol and Ubiquinone. 2 Ubiquinol + Oxygen + 4 H+ <=> 2 Ubiquinone + 2 H2O + 4 H+ (R11325, EC 7.1.1.7). Catalysed by cytochrome bd ubiquinol oxidase subunit I: OCO_30050; cytochrome bd ubiquinol oxidase subunit II: OCO_30060.
- L-Homocysteine <=> L-Methionine. S-Methyl-L-methionine + L-Homocysteine <=> 2 L-Methionine (R11063, EC 2.1.1.10). Catalysed by homocysteine S-methyltransferase: OCO_17790.
- meso-2,6-Diaminoheptanedioate <=> UDP-N-acetylmuramoyl-L-alanyl-gamma-D-glutamyl-meso-2,6-diaminopimelate. ATP + UDP-N-acetylmuramoyl-L-alanyl-D-glutamate + meso-2,6-Diaminoheptanedioate <=> ADP + Orthophosphate + UDP-N-acetylmuramoyl-L-alanyl-gamma-D-glutamyl-meso-2,6-diaminopimelate (R02788, EC 6.3.2.13). Catalysed by UDP-N-acetylmuramoyl-L-alanyl-D-glutamate--2,6-diaminopimelate ligase: OCO_22790.
- UDP-N-acetylmuramoyl-L-alanyl-gamma-D-glutamyl-meso-2,6-diaminopimelate <=> UDP-N-acetylmuramoyl-L-alanyl-D-glutamyl-6-carboxy-L-lysyl-D-alanyl-D-alanine. ATP + UDP-N-acetylmuramoyl-L-alanyl-gamma-D-glutamyl-meso-2,6-diaminopimelate + D-Alanyl-D-alanine <=> ADP + Orthophosphate + UDP-N-acetylmuramoyl-L-alanyl-D-glutamyl-6-carboxy-L-lysyl-D-alanyl-D-alanine (R04617, EC 6.3.2.10). Catalysed by UDP-N-acetylmuramoyl-tripeptide--D-alanyl-D-alanine ligase: OCO_22800.
- UDP-N-acetylmuramoyl-L-alanyl-D-glutamyl-6-carboxy-L-lysyl-D-alanyl-D-alanine <=> Undecaprenyl-diphospho-N-acetylmuramoyl-L-alanyl-D-glutamyl-meso-2,6-diaminopimeloyl-D-alanyl-D-alanine. UDP-N-acetylmuramoyl-L-alanyl-D-glutamyl-6-carboxy-L-lysyl-D-alanyl-D-alanine + di-trans,poly-cis-Undecaprenyl phosphate <=> UMP + Undecaprenyl-diphospho-N-acetylmuramoyl-L-alanyl-D-glutamyl-meso-2,6-diaminopimeloyl-D-alanyl-D-alanine (R05630, EC 2.7.8.13). Catalysed by phospho-N-acetylmuramoyl-pentapeptide-transferase: OCO_22810.
- Undecaprenyl-diphospho-N-acetylmuramoyl-L-alanyl-D-glutamyl-meso-2,6-diaminopimeloyl-D-alanyl-D-alanine <=> Undecaprenyl-diphospho-N-acetylmuramoyl-(N-acetylglucosamine)-L-alanyl-D-glutamyl-meso-2,6-diaminopimeloyl-D-alanyl-D-alanine. Undecaprenyl-diphospho-N-acetylmuramoyl-L-alanyl-D-glutamyl-meso-2,6-diaminopimeloyl-D-alanyl-D-alanine + UDP-N-acetyl-alpha-D-glucosamine <=> Undecaprenyl-diphospho-N-acetylmuramoyl-(N-acetylglucosamine)-L-alanyl-D-glutamyl-meso-2,6-diaminopimeloyl-D-alanyl-D-alanine + UDP (R05032, EC 2.4.1.227). Catalysed by UDP-N-acetylglucosamine--N-acetylmuramyl-(pentapeptide) pyrophosphoryl-undecaprenol N-acetylglucosamine transferase: OCO_22840.
- UDP-glucose <=> D-Glucose 1-phosphate. UDP-glucose + H2O <=> UMP + D-Glucose 1-phosphate (R00287, EC 3.6.1.9). Catalysed by nucleoside triphosphate diphosphatase: OCO_10490.
- Sucrose <=> D-Glucose + D-Fructose. Sucrose + H2O <=> D-Fructose + D-Glucose (R00801, EC 3.2.1.20). Catalysed by alpha-glucosidase: OCO_17650.
- alpha,alpha-Trehalose <=> D-Glucose. alpha,alpha-Trehalose + H2O <=> 2 D-Glucose (R00010, EC 3.2.1.28). Catalysed by alpha,alpha-trehalase: OCO_18400.
- UDP-glucose <=> alpha,alpha'-Trehalose 6-phosphate. UDP-glucose + alpha-D-Glucose 6-phosphate <=> UDP + alpha,alpha'-Trehalose 6-phosphate (R02737, EC 2.4.1.15). Catalysed by trehalose 6-phosphate synthase: OCO_05750.
- alpha,alpha'-Trehalose 6-phosphate <=> alpha,alpha-Trehalose. alpha,alpha'-Trehalose 6-phosphate + H2O <=> alpha,alpha-Trehalose + Orthophosphate (R02778, EC 3.1.3.12). Catalysed by trehalose 6-phosphate phosphatase: OCO_42020.
- Cellobiose <=> D-Glucose. Cellobiose + H2O <=> 2 D-Glucose (R00306, EC 3.2.1.21). Catalysed by beta-glucosidase: OCO_49130.
- Cellulose <=> Cellodextrin. Cellulose + H2O <=> Cellulose + Cellodextrin (R11307, EC 3.2.1.4). Catalysed by endoglucanase: OCO_02830.
- Cellodextrin <=> Cellobiose. Cellodextrin + (n-2) H2O <=> (n-2) D-Glucose + Cellobiose (R02887, EC 3.2.1.21). Catalysed by beta-glucosidase: OCO_49130.
- Cellodextrin <=> Cellobiose (R11308, EC 3.2.1.4). Catalysed by endoglucanase: OCO_02830.
- beta-D-Glucoside <=> D-Glucose. beta-D-Glucoside + H2O <=> D-Glucose + ROH (R03527, EC 3.2.1.21). Catalysed by beta-glucosidase: OCO_49130.
- D-Glucuronolactone <=> D-Glucarate. D-Glucuronolactone + NAD+ + 2 H2O <=> D-Glucarate + NADH + H+ (R02957, EC 1.2.1.3). Catalysed by aldehyde dehydrogenase (NAD+): OCO_06050, OCO_08120, OCO_11800, OCO_12500, OCO_13440, OCO_14280, OCO_17100, OCO_19020, OCO_33880, OCO_38460, OCO_48670, OCO_49740, OCO_50310.
- O-Succinyl-L-homoserine <=> 2-Oxobutanoate. O-Succinyl-L-homoserine + H2O <=> 2-Oxobutanoate + Succinate + Ammonia (R00999, EC 2.5.1.48). Catalysed by cystathionine gamma-synthase: OCO_11080.
- O-Succinyl-L-homoserine <=> L-Homocysteine. O-Succinyl-L-homoserine + Hydrogen sulfide <=> L-Homocysteine + Succinate (R01288, EC 2.5.1.48, 2.5.1.-). Catalysed by cystathionine gamma-synthase: OCO_11080; O-succinylhomoserine sulfhydrylase: OCO_46840.
- Adenosyl cobyrinate hexaamide <=> Adenosyl cobinamide. Adenosyl cobyrinate hexaamide + (R)-1-Aminopropan-2-ol <=> Adenosyl cobinamide + H2O (R05226, EC 3.5.1.90). Catalysed by adenosylcobinamide hydrolase: OCO_21870.
- Indole-3-acetaldehyde <=> Indole-3-acetate. Indole-3-acetaldehyde + NAD+ + H2O <=> Indole-3-acetate + NADH + H+ (R02678, EC 1.2.1.3). Catalysed by aldehyde dehydrogenase (NAD+): OCO_06050, OCO_08120, OCO_11800, OCO_12500, OCO_13440, OCO_14280, OCO_17100, OCO_19020, OCO_33880, OCO_38460, OCO_48670, OCO_49740, OCO_50310.
- (Indol-3-yl)acetamide <=> Indole-3-acetate. (Indol-3-yl)acetamide + H2O <=> Indole-3-acetate + Ammonia (R03096, EC 3.5.1.4). Catalysed by amidase: OCO_05840, OCO_15150, OCO_20160, OCO_35770.
- 3-Indoleacetonitrile <=> Indole-3-acetate. 3-Indoleacetonitrile + 2 H2O <=> Indole-3-acetate + Ammonia (R03093, EC 3.5.5.1). Catalysed by nitrilase: OCO_40500.
- 3,4-Dihydroxyphenylacetaldehyde <=> 3,4-Dihydroxyphenylacetate. 3,4-Dihydroxyphenylacetaldehyde + NAD+ + H2O <=> 3,4-Dihydroxyphenylacetate + NADH + H+ (R03300, EC 1.2.1.39). Catalysed by phenylacetaldehyde dehydrogenase: OCO_20620, OCO_25930.
- 3-Hydroxyanthranilate <=> Cinnavalininate. 2 3-Hydroxyanthranilate + 4 Oxygen <=> Cinnavalininate + 2 Superoxide + 2 Hydrogen peroxide + 2 H+ (R02670, EC 1.11.1.21, 1.11.1.6). Catalysed by catalase: OCO_33630, OCO_39140; catalase-peroxidase: OCO_25800.
- Nicotinate D-ribonucleotide <=> Nicotinate. Nicotinate D-ribonucleotide + Diphosphate + ADP + Orthophosphate <=> Nicotinate + 5-Phospho-alpha-D-ribose 1-diphosphate + ATP + H2O + H+ (R01724, EC 6.3.4.21). Catalysed by nicotinate phosphoribosyltransferase: OCO_16140.
- Nicotinate <=> Nicotinamide. Nicotinamide + H2O <=> Nicotinate + Ammonia (R01268, EC 3.5.1.19). Catalysed by nicotinamidase/pyrazinamidase: OCO_24740.
- Nicotinate D-ribonucleotide <=> Deamino-NAD+. Deamino-NAD+ + H2O <=> AMP + Nicotinate D-ribonucleotide (R03004, EC 3.6.1.22, 3.6.1.9). Catalysed by NAD+ diphosphatase: OCO_40050; nucleoside triphosphate diphosphatase: OCO_10490.
- Nicotinate D-ribonucleoside <=> Nicotinate. Nicotinate D-ribonucleoside + Orthophosphate <=> Nicotinate + alpha-D-Ribose 1-phosphate + H+ (R02295, EC 2.4.2.1). Catalysed by purine-nucleoside phosphorylase: OCO_41510.
- NAD+ <=> NADP+. ATP + NAD+ <=> ADP + NADP+ (R00104, EC 2.7.1.23). Catalysed by NAD+ kinase: OCO_29180.
- NAD+ <=> NADP+. NADPH + NAD+ <=> NADP+ + NADH (R00112, EC 1.6.1.1). Catalysed by NAD(P) transhydrogenase: OCO_34340.
- NAD+ <=> Nicotinamide. NAD+ + Histone N6-acetyl-L-lysine + H2O <=> Nicotinamide + Histone-L-lysine + O-Acetyl-ADP-ribose + H+ (R10633, EC 2.3.1.286). Catalysed by NAD-dependent protein deacetylase/lipoamidase: OCO_11990.
- NAD+ <=> Nicotinamide. NAD+ + Protein N6-acetyl-L-lysine + H2O <=> Nicotinamide + Protein lysine + O-Acetyl-ADP-ribose + H+ (R10634, EC 2.3.1.286). Catalysed by NAD-dependent protein deacetylase/lipoamidase: OCO_11990.
- NAD+ <=> NADP+. NADPH + NAD+ + H+ <=> NADP+ + NADH + H+ (R13176, EC 7.1.1.1). Catalysed by proton-translocating NAD(P)+ transhydrogenase subunit alpha: OCO_49680, OCO_49690; proton-translocating NAD(P)+ transhydrogenase subunit beta: OCO_49670.
- dGDP <=> dGTP. dGTP + Pyruvate <=> dGDP + Phosphoenolpyruvate (R01858, EC 2.7.1.40). Catalysed by pyruvate kinase: OCO_30120.
- dGDP <=> dGMP. ATP + dGMP <=> ADP + dGDP (R02090, EC 2.7.4.8). Catalysed by guanylate kinase: OCO_32330.
- dCDP <=> dCMP. ATP + dCMP <=> ADP + dCDP (R01665, EC 2.7.4.25). Catalysed by CMP/dCMP kinase: OCO_29060.
- Links Enzyme N6-(lipoyl)lysine + 4-Methyl-2-oxopentanoate and [Dihydrolipoyllysine-residue (2-methylpropanoyl)transferase] S-(3-methylbutanoyl)dihydrolipoyllysine. 4-Methyl-2-oxopentanoate + Enzyme N6-(lipoyl)lysine <=> [Dihydrolipoyllysine-residue (2-methylpropanoyl)transferase] S-(3-methylbutanoyl)dihydrolipoyllysine + CO2 (R01702, EC 1.2.4.4). Catalysed by 2-oxoisovalerate dehydrogenase E1 component subunit alpha: OCO_17440; 2-oxoisovalerate dehydrogenase E1 component subunit beta: OCO_17450.
- L-Alanine <=> Pyruvate. L-Alanine + NAD+ + H2O <=> Pyruvate + Ammonia + NADH + H+ (R00396, EC 1.4.1.1). Catalysed by alanine dehydrogenase: OCO_34990.
- L-Alanine <=> D-Alanine (R00401, EC 5.1.1.1). Catalysed by alanine racemase: OCO_42440.
- Formate <=> CO2. Formate + NAD+ <=> H+ + CO2 + NADH (R00519, EC 1.17.1.9). Catalysed by formate dehydrogenase: OCO_48400.
- Formyl-CoA <=> Oxalyl-CoA. Oxalyl-CoA <=> Formyl-CoA + CO2 (R01908, EC 4.1.1.8). Catalysed by oxalyl-CoA decarboxylase: OCO_50210.
- L-Citrulline <=> L-Arginine. L-Arginine + H2O <=> L-Citrulline + Ammonia (R00552, EC 3.5.3.6). Catalysed by arginine deiminase: OCO_09970.
- 4-Guanidinobutanamide <=> 4-Guanidinobutanoate. 4-Guanidinobutanamide + H2O <=> 4-Guanidinobutanoate + Ammonia (R03180, EC 3.5.1.4). Catalysed by amidase: OCO_05840, OCO_15150, OCO_20160, OCO_35770.
- D-Arginine <=> 5-Guanidino-2-oxopentanoate. D-Arginine + H2O + Oxygen <=> 5-Guanidino-2-oxopentanoate + Ammonia + Hydrogen peroxide (R02923, EC 1.4.3.3). Catalysed by D-amino-acid oxidase: OCO_26270.
- Indole <=> L-Tryptophan. L-Serine + Indole <=> L-Tryptophan + H2O (R00674, EC 4.2.1.20). Catalysed by tryptophan synthase alpha chain: OCO_30150; tryptophan synthase beta chain: OCO_30160.
- Pyridoxal phosphate <=> Pyridoxamine phosphate. Pyridoxamine phosphate + H2O + Oxygen <=> Pyridoxal phosphate + Ammonia + Hydrogen peroxide (R00277, EC 1.4.3.5). Catalysed by pyridoxamine 5'-phosphate oxidase: OCO_08870.
- D-Gluconic acid <=> 6-Phospho-D-gluconate. ATP + D-Gluconic acid <=> ADP + 6-Phospho-D-gluconate (R01737, EC 2.7.1.12). Catalysed by gluconokinase: OCO_24670.
- O-Phospho-L-serine <=> L-Cysteine. O-Phospho-L-serine + Hydrogen sulfide <=> L-Cysteine + Orthophosphate (R07274, EC 2.5.1.47). Catalysed by cysteine synthase: OCO_03890, OCO_20340.
- Tryptamine <=> Indole-3-acetaldehyde. Tryptamine + H2O + Oxygen <=> Indole-3-acetaldehyde + Ammonia + Hydrogen peroxide (R02173, EC 1.4.3.4). Catalysed by monoamine oxidase: OCO_11610, OCO_39080.
- Androstenedione <=> Androsta-1,4-diene-3,17-dione. Androstenedione + Acceptor <=> Androsta-1,4-diene-3,17-dione + Reduced acceptor (R09884, EC 1.3.99.4). Catalysed by 3-oxosteroid 1-dehydrogenase: OCO_05340, OCO_07360, OCO_27850, OCO_28770, OCO_41130.
- Androsta-1,4-diene-3,17-dione <=> 9alpha-Hydroxyandrosta-1,4-diene-3,17-dione. Androsta-1,4-diene-3,17-dione + 2 Reduced ferredoxin + 2 H+ + Oxygen <=> 9alpha-Hydroxyandrosta-1,4-diene-3,17-dione + 2 Oxidized ferredoxin + H2O (R09860, EC 1.14.15.30). Catalysed by 3-ketosteroid 9alpha-monooxygenase subunit A: OCO_05430, OCO_28760, OCO_34910; 3-ketosteroid 9alpha-monooxygenase subunit B: OCO_04980, OCO_37890.
- 3-Hydroxy-9,10-secoandrosta-1,3,5(10)-triene-9,17-dione <=> 3,4-Dihydroxy-9,10-secoandrosta-1,3,5(10)-triene-9,17-dione. 3-Hydroxy-9,10-secoandrosta-1,3,5(10)-triene-9,17-dione + Reduced FMN + Oxygen <=> 3,4-Dihydroxy-9,10-secoandrosta-1,3,5(10)-triene-9,17-dione + FMN + H2O (R09819, EC 1.14.14.12). Catalysed by 3-hydroxy-9,10-secoandrosta-1,3,5(10)-triene-9,17-dione monooxygenase: OCO_05000, OCO_21510, OCO_28560; 3-hydroxy-9,10-secoandrosta-1,3,5(10)-triene-9,17-dione monooxygenase reductase component: OCO_05030.
- 3,4-Dihydroxy-9,10-secoandrosta-1,3,5(10)-triene-9,17-dione <=> 3-Hydroxy-5,9,17-trioxo-4,5:9,10-disecoandrosta-1(10),2-dien-4-oate. 3,4-Dihydroxy-9,10-secoandrosta-1,3,5(10)-triene-9,17-dione + Oxygen <=> 3-Hydroxy-5,9,17-trioxo-4,5:9,10-disecoandrosta-1(10),2-dien-4-oate (R04597, EC 1.13.11.25). Catalysed by 3,4-dihydroxy-9,10-secoandrosta-1,3,5(10)-triene-9,17-dione 4,5-dioxygenase: OCO_05020, OCO_28570.
- 3-Hydroxy-5,9,17-trioxo-4,5:9,10-disecoandrosta-1(10),2-dien-4-oate <=> 3-[(3aS,4S,7aS)-7a-Methyl-1,5-dioxo-octahydro-1H-inden-4-yl]propanoate. 3-Hydroxy-5,9,17-trioxo-4,5:9,10-disecoandrosta-1(10),2-dien-4-oate + H2O <=> 3-[(3aS,4S,7aS)-7a-Methyl-1,5-dioxo-octahydro-1H-inden-4-yl]propanoate + (2Z,4Z)-2-Hydroxyhexa-2,4-dienoate (R09883, EC 3.7.1.17). Catalysed by 4,5:9,10-diseco-3-hydroxy-5,9,17-trioxoandrosta-1(10),2-diene-4-oate hydrolase: OCO_05010.
- 3-[(3aS,4S,7aS)-7a-Methyl-1,5-dioxo-octahydro-1H-inden-4-yl]propanoate <=> 3-[(3aS,4S,7aS)-7a-Methyl-1,5-dioxo-octahydro-1H-inden-4-yl]propanoyl-CoA. ATP + 3-[(3aS,4S,7aS)-7a-Methyl-1,5-dioxo-octahydro-1H-inden-4-yl]propanoate + CoA <=> AMP + Diphosphate + 3-[(3aS,4S,7aS)-7a-Methyl-1,5-dioxo-octahydro-1H-inden-4-yl]propanoyl-CoA (R10769, EC 6.2.1.41). Catalysed by HIP---CoA ligase: OCO_05090, OCO_08360.
- Thymine <=> Thymidine. Thymidine + Orthophosphate <=> Thymine + 2-Deoxy-D-ribose 1-phosphate (R01570, EC 2.4.2.4). Catalysed by thymidine phosphorylase: OCO_41610.
- dTTP <=> dTMP. dTTP + H2O <=> dTMP + Diphosphate (R11323, EC 3.6.1.9, 3.6.1.-). Catalysed by nucleoside triphosphate diphosphatase: OCO_10490; nucleoside triphosphate pyrophosphatase: OCO_41190.
- 7,8-Diaminononanoate <=> 8-Amino-7-(carboxyamino)nonanoate. 7,8-Diaminononanoate + CO2 <=> 8-Amino-7-(carboxyamino)nonanoate (R12933, EC 6.3.3.3). Catalysed by dethiobiotin synthetase: OCO_30470.
- Pimeloyl-CoA <=> 6-Carboxyhex-2-enoyl-CoA. Pimeloyl-CoA + NAD+ <=> 6-Carboxyhex-2-enoyl-CoA + NADH + H+ (R05311, EC 1.3.1.62). Catalysed by pimeloyl-CoA dehydrogenase large subunit: OCO_18230; pimeloyl-CoA dehydrogenase small subunit: OCO_18220.
- 3-Hydroxypimeloyl-CoA <=> 3-Oxopimeloyl-CoA. 3-Hydroxypimeloyl-CoA + NAD+ <=> 3-Oxopimeloyl-CoA + NADH + H+ (R05305, EC 1.1.1.35). Catalysed by 3-hydroxyacyl-CoA dehydrogenase / enoyl-CoA hydratase / 3-hydroxybutyryl-CoA epimerase: OCO_08460.
- 3-Oxopimeloyl-CoA <=> Glutaryl-CoA. 3-Oxopimeloyl-CoA + CoA <=> Glutaryl-CoA + Acetyl-CoA (R05586, EC 2.3.1.16). Catalysed by acetyl-CoA acyltransferase: OCO_05130, OCO_05250, OCO_07240, OCO_20840, OCO_07740, OCO_11850, OCO_35090, OCO_40490.
- Biotin <=> Biotinyl-5'-AMP. ATP + Biotin <=> Diphosphate + Biotinyl-5'-AMP (R01074, EC 6.3.4.15). Catalysed by BirA family transcriptional regulator, biotin operon repressor / biotin---[acetyl-CoA-carboxylase] ligase: OCO_41120.
- Biotinyl-5'-AMP <=> Holo-[carboxylase]. Biotinyl-5'-AMP + Apo-[carboxylase] <=> AMP + Holo-[carboxylase] (R05145, EC 6.3.4.15). Catalysed by BirA family transcriptional regulator, biotin operon repressor / biotin---[acetyl-CoA-carboxylase] ligase: OCO_41120.
- HCO3- <=> CO2. HCO3- + H+ <=> CO2 + H2O (R10092, EC 4.2.1.1). Catalysed by carbonic anhydrase: OCO_04740, OCO_15330.
- ADP-glucose <=> alpha-Maltose 1-phosphate. ADP-glucose + D-Glucose 1-phosphate <=> ADP + alpha-Maltose 1-phosphate (R11530, EC 2.4.1.342). Catalysed by alpha-maltose-1-phosphate synthase: OCO_12660.
- alpha-Maltose 1-phosphate <=> Amylose. alpha-Maltose 1-phosphate + Amylose(n) <=> Orthophosphate + Amylose(n+2) (R09994, EC 2.4.99.16). Catalysed by starch synthase (maltosyl-transferring): OCO_16100.
- Starch <=> Dextrin. Starch <=> Dextrin + Maltose (R02112, EC 3.2.1.1, 3.2.1.133). Catalysed by cyclomaltodextrinase / maltogenic alpha-amylase / neopullulanase: OCO_26710; maltose alpha-D-glucosyltransferase / alpha-amylase: OCO_50160.
- Cyclomaltodextrin <=> Maltodextrin. Cyclomaltodextrin + H2O <=> Maltodextrin (R03122, EC 3.2.1.54). Catalysed by cyclomaltodextrinase / maltogenic alpha-amylase / neopullulanase: OCO_26710.
- Maltodextrin <=> Maltose. Maltodextrin + H2O <=> Maltose (R11262, EC 3.2.1.1, 3.2.1.133). Catalysed by cyclomaltodextrinase / maltogenic alpha-amylase / neopullulanase: OCO_26710; maltose alpha-D-glucosyltransferase / alpha-amylase: OCO_50160.
- Maltose <=> D-Glucose. Maltose + H2O <=> 2 D-Glucose (R00028, EC 3.2.1.20). Catalysed by alpha-glucosidase: OCO_17650.
- Maltose <=> alpha,alpha-Trehalose (R01557, EC 5.4.99.16). Catalysed by maltose alpha-D-glucosyltransferase / alpha-amylase: OCO_50160.
- Maltose <=> D-Glucose. Amylose + n D-Glucose <=> n Maltose (R05196, EC 2.4.1.25). Catalysed by 4-alpha-glucanotransferase: OCO_27660.
- Maltose <=> alpha-Maltose 1-phosphate. ATP + Maltose <=> ADP + alpha-Maltose 1-phosphate (R09945, EC 2.7.1.175). Catalysed by maltokinase: OCO_50150.
- 4a-Hydroxytetrahydrobiopterin <=> Dihydrobiopterin. 4a-Hydroxytetrahydrobiopterin <=> Dihydrobiopterin + H2O (R04734, EC 4.2.1.96). Catalysed by 4a-hydroxytetrahydrobiopterin dehydratase: OCO_12100.
- Tetrahydrobiopterin <=> 7,8-Dihydrobiopterin. Tetrahydrobiopterin + NADP+ <=> 7,8-Dihydrobiopterin + NADPH + H+ (R11765, EC 1.5.1.3). Catalysed by dihydrofolate reductase: OCO_34760.
- Naringenin <=> Naringenin 7-O-beta-D-glucoside. Naringenin 7-O-beta-D-glucoside + H2O <=> Naringenin + beta-D-Glucose (R13081, EC 3.2.1.21). Catalysed by beta-glucosidase: OCO_49130.
- Tyramine <=> 4-Hydroxyphenylacetaldehyde. Tyramine + H2O + Oxygen <=> 4-Hydroxyphenylacetaldehyde + Ammonia + Hydrogen peroxide (R02382, EC 1.4.3.4). Catalysed by monoamine oxidase: OCO_11610, OCO_39080.
- Trehalose dimycolate <=> Mycolic acid. Trehalose dimycolate + H2O <=> Mycolic acid + Trehalose monomycolate (R13279). Catalysed by trehalose dimycolate hydrolase: OCO_41500; trehalose dimycolate hydrolase: OCO_42830.
- (S)-4-Hydroxymandelonitrile <=> Dhurrin. Dhurrin + H2O <=> (S)-4-Hydroxymandelonitrile + beta-D-Glucose (R10035, EC 3.2.1.21). Catalysed by beta-glucosidase: OCO_49130.
- Galactosylceramide <=> Sulfatide. Sulfatide + H2O <=> Galactosylceramide + Sulfate (R04856, EC 3.1.6.1). Catalysed by arylsulfatase: OCO_28210.
- Reduced FMN <=> Dimethylbenzimidazole. Reduced FMN + Oxygen <=> Dimethylbenzimidazole + D-Erythrose 4-phosphate + H2O (R09083, EC 1.13.11.79). Catalysed by 5,6-dimethylbenzimidazole synthase: OCO_47660.
- Reduced FMN <=> Prenylated FMNH2. Dimethylallyl phosphate + Reduced FMN <=> Prenylated FMNH2 + Orthophosphate (R11225, EC 2.5.1.129). Catalysed by flavin prenyltransferase: OCO_39820.
- 2-Hydroxyhepta-2,4-dienedioate <=> 2,4-Dihydroxyhept-2-enedioate. 2-Hydroxyhepta-2,4-dienedioate + H2O <=> 2,4-Dihydroxyhept-2-enedioate (R06897, EC 4.2.1.-). Catalysed by 2-oxo-hept-3-ene-1,7-dioate hydratase: OCO_13990.
- 2-Oxohept-3-enedioate <=> 2,4-Dihydroxyhept-2-enedioate. 2-Oxohept-3-enedioate + H2O <=> 2,4-Dihydroxyhept-2-enedioate (R04132, EC 4.2.1.-). Catalysed by 2-oxo-hept-3-ene-1,7-dioate hydratase: OCO_13990.
- S-(Hydroxymethyl)glutathione <=> S-Formylglutathione. S-(Hydroxymethyl)glutathione + NAD+ <=> S-Formylglutathione + NADH + H+ (R06983, EC 1.1.1.284). Catalysed by S-(hydroxymethyl)glutathione dehydrogenase / alcohol dehydrogenase: OCO_05980, OCO_20830.
- Molybdoenzyme molybdenum cofactor <=> Guanylyl molybdenum cofactor. Molybdoenzyme molybdenum cofactor + GTP <=> Guanylyl molybdenum cofactor + Diphosphate (R11581, EC 2.7.7.77). Catalysed by molybdenum cofactor guanylyltransferase: OCO_17840.
- Ureidoacrylate <=> Aminoacrylate. Ureidoacrylate + H2O <=> Aminoacrylate + Carbamate (R09980, EC 3.5.1.110). Catalysed by ureidoacrylate peracid hydrolase: OCO_03210.
- Dopamine <=> 3,4-Dihydroxyphenylacetaldehyde. Dopamine + H2O + Oxygen <=> 3,4-Dihydroxyphenylacetaldehyde + Ammonia + Hydrogen peroxide (R04300, EC 1.4.3.4). Catalysed by monoamine oxidase: OCO_11610, OCO_39080.
- Dopamine <=> 3-Methoxytyramine. S-Adenosyl-L-methionine + Dopamine <=> S-Adenosyl-L-homocysteine + 3-Methoxytyramine (R04301, EC 2.1.1.6). Catalysed by catechol O-methyltransferase: OCO_29110.
- 3-Methoxytyramine <=> 3-Methoxy-4-hydroxyphenylacetaldehyde. 3-Methoxytyramine + H2O + Oxygen <=> 3-Methoxy-4-hydroxyphenylacetaldehyde + Hydrogen peroxide + Ammonia (R04890, EC 1.4.3.4). Catalysed by monoamine oxidase: OCO_11610, OCO_39080.
- Homovanillate <=> 3,4-Dihydroxyphenylacetate. S-Adenosyl-L-methionine + 3,4-Dihydroxyphenylacetate <=> S-Adenosyl-L-homocysteine + Homovanillate (R03304, EC 2.1.1.6). Catalysed by catechol O-methyltransferase: OCO_29110.
- 5-Oxoproline <=> L-Glutamate. ATP + 5-Oxoproline + 2 H2O <=> ADP + Orthophosphate + L-Glutamate (R00251, EC 3.5.2.9). Catalysed by 5-oxoprolinase (ATP-hydrolysing) subunit A: OCO_04870.
- Propanoate <=> Propanoyl-CoA. ATP + Propanoate + CoA <=> AMP + Diphosphate + Propanoyl-CoA (R00925, EC 6.2.1.1). Catalysed by acetyl-CoA synthetase: OCO_04070.
- Propanoate <=> Propanoyl phosphate. ATP + Propanoate <=> ADP + Propanoyl phosphate (R01353, EC 2.7.2.1). Catalysed by acetate kinase: OCO_46680.
- D-Tagatose 6-phosphate <=> D-Tagatose 1,6-bisphosphate. D-Tagatose 6-phosphate + ATP <=> D-Tagatose 1,6-bisphosphate + ADP (R03236, EC 2.7.1.11). Catalysed by ATP-dependent phosphofructokinase / diphosphate-dependent phosphofructokinase: OCO_36770.
- myo-Inositol 4-phosphate <=> myo-Inositol. myo-Inositol 4-phosphate + H2O <=> myo-Inositol + Orthophosphate (R01186, EC 3.1.3.25). Catalysed by myo-inositol-1(or 4)-monophosphatase: OCO_30240, OCO_34230, OCO_43760.
- 4-Aminobutyraldehyde <=> 4-Aminobutanoate. 4-Aminobutyraldehyde + NADP+ + H2O <=> 4-Aminobutanoate + NADPH + H+ (R01986, EC 1.2.1.3). Catalysed by aldehyde dehydrogenase (NAD+): OCO_06050, OCO_08120, OCO_11800, OCO_12500, OCO_13440, OCO_14280, OCO_17100, OCO_19020, OCO_33880, OCO_38460, OCO_48670, OCO_49740, OCO_50310.
- 4-Aminobutyraldehyde <=> 4-Aminobutanoate. 4-Aminobutyraldehyde + NAD+ + H2O <=> 4-Aminobutanoate + NADH + H+ (R02549, EC 1.2.1.3). Catalysed by aldehyde dehydrogenase (NAD+): OCO_06050, OCO_08120, OCO_11800, OCO_12500, OCO_13440, OCO_14280, OCO_17100, OCO_19020, OCO_33880, OCO_38460, OCO_48670, OCO_49740, OCO_50310.
- L-Noradrenaline <=> 3,4-Dihydroxymandelaldehyde. L-Noradrenaline + H2O + Oxygen <=> 3,4-Dihydroxymandelaldehyde + Ammonia + Hydrogen peroxide (R02532, EC 1.4.3.4). Catalysed by monoamine oxidase: OCO_11610, OCO_39080.
- 3,4-Dihydroxymandelaldehyde <=> L-Adrenaline. L-Adrenaline + H2O + Oxygen <=> 3,4-Dihydroxymandelaldehyde + Methylamine + Hydrogen peroxide (R02919, EC 1.4.3.4). Catalysed by monoamine oxidase: OCO_11610, OCO_39080.
- L-Adrenaline <=> L-Metanephrine. S-Adenosyl-L-methionine + L-Adrenaline <=> S-Adenosyl-L-homocysteine + L-Metanephrine (R02920, EC 2.1.1.6). Catalysed by catechol O-methyltransferase: OCO_29110.
- L-Metanephrine <=> 3-Methoxy-4-hydroxyphenylglycolaldehyde. L-Metanephrine + H2O + Oxygen <=> 3-Methoxy-4-hydroxyphenylglycolaldehyde + Hydrogen peroxide + Methylamine (R04894, EC 1.4.3.4). Catalysed by monoamine oxidase: OCO_11610, OCO_39080.
- 3,4-Dihydroxymandelaldehyde <=> 3,4-Dihydroxyphenylethyleneglycol. 3,4-Dihydroxyphenylethyleneglycol + NAD+ <=> 3,4-Dihydroxymandelaldehyde + NADH + H+ (R04880, EC 1.1.1.1). Catalysed by alcohol dehydrogenase: OCO_22960; S-(hydroxymethyl)glutathione dehydrogenase / alcohol dehydrogenase: OCO_05980, OCO_20830; alcohol dehydrogenase, propanol-preferring: OCO_26870.
- 3,4-Dihydroxyphenylethyleneglycol <=> 3-Methoxy-4-hydroxyphenylethyleneglycol. S-Adenosyl-L-methionine + 3,4-Dihydroxyphenylethyleneglycol <=> S-Adenosyl-L-homocysteine + 3-Methoxy-4-hydroxyphenylethyleneglycol (R04881, EC 2.1.1.6). Catalysed by catechol O-methyltransferase: OCO_29110.
- 3,4-Dihydroxymandelate <=> 3-Methoxy-4-hydroxymandelate. S-Adenosyl-L-methionine + 3,4-Dihydroxymandelate <=> S-Adenosyl-L-homocysteine + 3-Methoxy-4-hydroxymandelate (R04887, EC 2.1.1.6). Catalysed by catechol O-methyltransferase: OCO_29110.
- L-Noradrenaline <=> L-Normetanephrine. S-Adenosyl-L-methionine + L-Noradrenaline <=> S-Adenosyl-L-homocysteine + L-Normetanephrine (R02534, EC 2.1.1.6). Catalysed by catechol O-methyltransferase: OCO_29110.
- L-Normetanephrine <=> 3-Methoxy-4-hydroxyphenylglycolaldehyde. L-Normetanephrine + H2O + Oxygen <=> 3-Methoxy-4-hydroxyphenylglycolaldehyde + Ammonia + Hydrogen peroxide (R04893, EC 1.4.3.4). Catalysed by monoamine oxidase: OCO_11610, OCO_39080.
- Creatinine <=> N-Methylhydantoin. Creatinine + H2O <=> N-Methylhydantoin + Ammonia (R02922, EC 3.5.4.21). Catalysed by cytosine/creatinine deaminase: OCO_21750.
- L-Glutamate 5-semialdehyde <=> L-Glutamate. L-Glutamate 5-semialdehyde + NAD+ + H2O <=> L-Glutamate + NADH + H+ (R00245, EC 1.2.1.88). Catalysed by 1-pyrroline-5-carboxylate dehydrogenase: OCO_12390.
- 3'-Phosphoadenylyl sulfate <=> Adenylyl sulfate. 3'-Phosphoadenylyl sulfate + H2O <=> Adenylyl sulfate + Orthophosphate (R00508, EC 3.1.3.7). Catalysed by 3'(2'), 5'-bisphosphate nucleotidase: OCO_20860, OCO_23630; bifunctional oligoribonuclease and PAP phosphatase NrnA: OCO_35200.
- UDP-L-arabinose <=> UDP-L-arabinofuranose (R09009, EC 5.4.99.9). Catalysed by UDP-galactopyranose mutase: OCO_02140.
- sn-Glycerol 3-phosphate <=> Glycerol. sn-Glycerol 3-phosphate + H2O <=> Glycerol + Orthophosphate (R00841, EC 3.1.3.21). Catalysed by glycerol-1-phosphatase: OCO_29210.
- sn-Glycerol 3-phosphate <=> Glycerone phosphate. sn-Glycerol 3-phosphate + NAD+ <=> Glycerone phosphate + NADH + H+ (R00842, EC 1.1.1.94). Catalysed by glycerol-3-phosphate dehydrogenase (NAD(P)+): OCO_36510, OCO_44610.
- sn-Glycerol 3-phosphate <=> Glycerone phosphate. sn-Glycerol 3-phosphate + NADP+ <=> Glycerone phosphate + NADPH + H+ (R00844, EC 1.1.1.94). Catalysed by glycerol-3-phosphate dehydrogenase (NAD(P)+): OCO_36510, OCO_44610.
- sn-Glycerol 3-phosphate <=> Glycerol. ATP + Glycerol <=> ADP + sn-Glycerol 3-phosphate (R00847, EC 2.7.1.30). Catalysed by glycerol kinase: OCO_03590.
- sn-Glycerol 3-phosphate <=> Glycerone phosphate. sn-Glycerol 3-phosphate + FAD <=> Glycerone phosphate + FADH2 (R00848, EC 1.1.5.3). Catalysed by glycerol-3-phosphate dehydrogenase: OCO_21740, OCO_41440.
